One subsystem of 165096.0 (lanl/friendlyNets), a genome-scale metabolic model of Weissella koreensis: 3 reactions and 6 genes.
The model file names no subsystems; reactions are grouped by the subsystem or pathway that their identifiers have in BiGG, VMH, KEGG or MetaCyc, so a group may be only a fragment of its pathway.

reaction | equation | compartment | EC | gene rule | PMID
glutathione gamma-glutamylaminopeptidase | H2O + GSH -> L-Glutamate + Cys-Gly | cytosol | 2.3.2.2, 3.4.19.13 | - | -
L-Glutamate:L-cysteine gamma-ligase (ADP-forming) | L-Glutamate + L-Cysteine + ATP -> Phosphate + gamma-Glutamylcysteine + ADP + H+ | cytosol | 6.3.2.2 | WP_155279758.1 or WP_155279829.1 or WP_155279830.1 | -
L-cysteinylglycine dipeptidase | Cys-Gly + H2O <-> Glycine + L-Cysteine | cytosol | 3.4.11.1, 3.4.11.2, 3.4.11.23 | WP_104914495.1 or WP_006845207.1 or WP_013989654.1 | -

Subsystem: Glutathione metabolism